Cardiolipin Biosynthesis CL(i-13:0/a-15:0/i-15:0/a-17:0)[rac] (SMP0417687)

Organism: Mus musculus
Category: Metabolite Pathway / Metabolic

Description
Cardiolipin (CL) is an important component of the inner mitochondrial membrane where it constitutes about 20% of the total lipid composition. It is essential for the optimal function of numerous enzymes that are involved in mitochondrial energy metabolism (Wikipedia). Cardiolipin biosynthesis occurs mainly in the mitochondria, but there also exists an alternative synthesis route for CDP-diacylglycerol that takes place in the endoplasmic reticulum. This second route may supplement this pathway. All membrane-localized enzymes are coloured dark green in the image. First, dihydroxyacetone phosphate (or glycerone phosphate) from glycolysis is used by the cytosolic enzyme glycerol-3-phosphate dehydrogenase [NAD(+)] to synthesize sn-glycerol 3-phosphate. Second, the mitochondrial outer membrane enzyme glycerol-3-phosphate acyltransferase esterifies an acyl-group to the sn-1 position of sn-glycerol 3-phosphate to form 1-acyl-sn-glycerol 3-phosphate (lysophosphatidic acid or LPA). Third, the enzyme 1-acyl-sn-glycerol-3-phosphate acyltransferase converts LPA into phosphatidic acid (PA or 1,2-diacyl-sn-glycerol 3-phosphate) by esterifying an acyl-group to the sn-2 position of the glycerol backbone. PA is then transferred to the inner mitochondrial membrane to continue cardiolipin synthesis. Fourth, magnesium-dependent phosphatidate cytidylyltransferase catalyzes the conversion of PA into CDP-diacylglycerol. Fifth, CDP-diacylglycerol--glycerol-3-phosphate 3-phosphatidyltransferase synthesizes phosphatidylglycerophosphate (PGP). Sixth, phosphatidylglycerophosphatase and protein-tyrosine phosphatase dephosphorylates PGP to form phosphatidylglycerol (PG). Last, cardiolipin synthase catalyzes the synthesis of cardiolipin by transferring a phosphatidyl group from a second CDP-diacylglycerol to PG. It requires a divalent metal cation cofactor.

References
PMID 3027100, PMID 3755721, PMID 3015943, PMID 1721057, PMID 16682971, PMID 16141072